A KEGG organism pathway
Organism: Cereibacter sphaeroides 2.4.1 (Prokaryotes > Bacteria > Alphaproteobacteria > Cereibacter)
Derived from the reference map by orthology, which does not show that the pathway is active here.

[Reaction sequence 1]
1) Pantothenate => D-4'-Phosphopantothenate. ATP + Pantothenate <=> ADP + D-4'-Phosphopantothenate (R03018, EC 2.7.1.33). Catalysed by type III pantothenate kinase: RSP_2533.
2) D-4'-Phosphopantothenate => (R)-4'-Phosphopantothenoyl-L-cysteine. CTP + D-4'-Phosphopantothenate + L-Cysteine <=> CMP + Diphosphate + (R)-4'-Phosphopantothenoyl-L-cysteine (R04231, EC 6.3.2.5). Catalysed by phosphopantothenoylcysteine decarboxylase / phosphopantothenate---cysteine ligase: RSP_0599.
3) (R)-4'-Phosphopantothenoyl-L-cysteine => Pantetheine 4'-phosphate. (R)-4'-Phosphopantothenoyl-L-cysteine <=> Pantetheine 4'-phosphate + CO2 (R03269, EC 4.1.1.36). Catalysed by phosphopantothenoylcysteine decarboxylase / phosphopantothenate---cysteine ligase: RSP_0599.
4) Pantetheine 4'-phosphate <=> Dephospho-CoA. ATP + Pantetheine 4'-phosphate <=> Diphosphate + Dephospho-CoA (R03035, EC 2.7.7.3). Catalysed by pantetheine-phosphate adenylyltransferase: RSP_2960.
5) Dephospho-CoA => CoA. ATP + Dephospho-CoA <=> ADP + CoA (R00130, EC 2.7.1.24). Catalysed by dephospho-CoA kinase: coaE (RSP_1235).

[Reaction sequence 2]
1) Uracil <=> 5,6-Dihydrouracil. 5,6-Dihydrouracil + NAD+ <=> Uracil + NADH + H+ (R00977, EC 1.3.1.1). Catalysed by dihydropyrimidine dehydrogenase (NAD+) subunit PreT: RSP_0189; dihydropyrimidine dehydrogenase (NAD+) subunit PreA: RSP_0187.
2) 5,6-Dihydrouracil => 3-Ureidopropionate. 5,6-Dihydrouracil + H2O <=> 3-Ureidopropionate (R02269, EC 3.5.2.2). Catalysed by dihydropyrimidinase: dht (RSP_0183), RSP_3462.
3) 3-Ureidopropionate => beta-Alanine. 3-Ureidopropionate + H2O <=> beta-Alanine + CO2 + Ammonia (R00905, EC 3.5.1.6). Catalysed by beta-ureidopropionase / N-carbamoyl-L-amino-acid hydrolase: RSP_0184, RSP_3446.
4) New starting compound: Thymine => (R)-5,6-Dihydrothymine. (R)-5,6-Dihydrothymine + NAD+ <=> Thymine + NADH + H+ (R11026, EC 1.3.1.1). Catalysed by dihydropyrimidine dehydrogenase (NAD+) subunit PreT: RSP_0189; dihydropyrimidine dehydrogenase (NAD+) subunit PreA: RSP_0187.
5) (R)-5,6-Dihydrothymine => (R)-3-Ureidoisobutyrate. (R)-5,6-Dihydrothymine + H2O <=> (R)-3-Ureidoisobutyrate (R03055, EC 3.5.2.2). Catalysed by dihydropyrimidinase: dht, RSP_3462.
6) (R)-3-Ureidoisobutyrate => (R)-3-Amino-2-methylpropanoate. (R)-3-Ureidoisobutyrate + H2O <=> (R)-3-Amino-2-methylpropanoate + CO2 + Ammonia (R04666, EC 3.5.1.6). Catalysed by beta-ureidopropionase / N-carbamoyl-L-amino-acid hydrolase: RSP_0184, RSP_3446.

[Reaction sequence 3 (genes listed for only part of it)]
1) L-Valine <=> 3-Methyl-2-oxobutanoic acid. L-Valine + 2-Oxoglutarate <=> 3-Methyl-2-oxobutanoic acid + L-Glutamate (R01214, EC 2.6.1.42). Catalysed by branched-chain amino acid aminotransferase: ilvE1 (RSP_1140), ilvE2 (RSP_1215), ilvE (RSP_2216).
2) 3-Methyl-2-oxobutanoic acid => 2-Dehydropantoate. 5,10-Methylenetetrahydrofolate + 3-Methyl-2-oxobutanoic acid + H2O <=> Tetrahydrofolate + 2-Dehydropantoate (R01226, EC 2.1.2.11). Catalysed by 3-methyl-2-oxobutanoate hydroxymethyltransferase: panB (RSP_1756).
3) 2-Dehydropantoate <=> (R)-Pantoate. (R)-Pantoate + NADP+ <=> 2-Dehydropantoate + NADPH + H+ (R02472, EC 1.1.1.169). Catalysed by 2-dehydropantoate 2-reductase: RSP_1558.
4) New starting compound: L-Aspartate => beta-Alanine. Reaction R00489. No gene is listed for this step.
5) (R)-Pantoate + beta-Alanine => Pantothenate. ATP + (R)-Pantoate + beta-Alanine <=> AMP + Diphosphate + Pantothenate (R02473, EC 6.3.2.1). Catalysed by pantoate--beta-alanine ligase: panC (RSP_1757).

[Further reactions]
  3-Aminopropanal => beta-Alanine. 3-Aminopropanal + NAD+ + H2O <=> beta-Alanine + NADH + H+ (R00904, EC 1.2.1.3). Catalysed by aldehyde dehydrogenase (NAD+): RSP_1507, RSP_2372, RSP_3740.
  Pantetheine 4'-phosphate <=> Dephospho-CoA. Dephospho-CoA + H2O <=> Pantetheine 4'-phosphate + AMP (R03036, EC 3.6.1.9). Catalysed by nucleoside triphosphate diphosphatase: RSP_2912.
  CoA + Apo-[acyl-carrier protein] => Acyl-carrier protein + Adenosine 3',5'-bisphosphate. CoA + Apo-[acyl-carrier protein] <=> Adenosine 3',5'-bisphosphate + Acyl-carrier protein (R01625, EC 2.7.8.7). Catalysed by holo-[acyl-carrier protein] synthase: RSP_1673.
  Pyruvate => (S)-2-Acetolactate. (S)-2-Acetolactate + CO2 <=> 2 Pyruvate (R00226, EC 2.2.1.6). Catalysed by acetolactate synthase I/II/III large subunit: RSP_2637; acetolactate synthase I/III small subunit: ilvH (RSP_2636).
  (S)-2-Acetolactate => (R)-2,3-Dihydroxy-3-methylbutanoate. (R)-2,3-Dihydroxy-3-methylbutanoate + NADP+ <=> (S)-2-Acetolactate + NADPH + H+ (R04439, EC 1.1.1.86). Catalysed by ketol-acid reductoisomerase: RSP_1865.
  (R)-2,3-Dihydroxy-3-methylbutanoate => 3-Methyl-2-oxobutanoic acid. (R)-2,3-Dihydroxy-3-methylbutanoate <=> 3-Methyl-2-oxobutanoic acid + H2O (R04441, EC 4.2.1.9). Catalysed by dihydroxy-acid dehydratase: ilvD (RSP_3074).
  Pantetheine => Pantetheine 4'-phosphate. ATP + Pantetheine <=> ADP + Pantetheine 4'-phosphate (R02971, EC 2.7.1.33). Catalysed by type III pantothenate kinase: RSP_2533.
  N-((R)-Pantothenoyl)-L-cysteine => (R)-4'-Phosphopantothenoyl-L-cysteine. ATP + N-((R)-Pantothenoyl)-L-cysteine <=> ADP + (R)-4'-Phosphopantothenoyl-L-cysteine (R04391, EC 2.7.1.33). Catalysed by type III pantothenate kinase: RSP_2533.

Name of this pathway: Pantothenate and CoA biosynthesis - Cereibacter sphaeroides 2.4.1
KEGG pathway rsp00770
Class: Metabolism > Metabolism of cofactors and vitamins

[Modules complete in this genome]
  Valine/isoleucine biosynthesis, pyruvate => valine / 2-oxobutanoate => isoleucine (M00019)
  Pyrimidine degradation, uracil => beta-alanine, thymine => 3-aminoisobutanoate (M00046)
  Coenzyme A biosynthesis, pantothenate => CoA (M00120)
